One subsystem of Path2Models BMID000000140321, a genome-scale metabolic model of Marinithermus hydrothermalis (strain DSM 14884 / JCM 11576 / T1): 24 reactions and 45 genes.
The model assigns no subsystems; reactions are grouped by the KEGG pathway of their KEGG reaction, so a group may be only a fragment of its pathway. Arrows are two-way because the pipeline did not curate directions.

- CoA + acetoacetyl-CoA(4-) <=> 2 acetyl-CoA(4-) in the intracellular. Acetyl-CoA:acetyl-CoA C-acetyltransferase (EC 2.3.1.16, 2.3.1.9), encoded by Marky_1055.
- acetoacetate + acetyl-CoA(4-) <=> (3S)-3-hydroxy-3-methylglutaryl-CoA(5-) in the intracellular. (S)-3-hydroxy-3-methylglutaryl-CoA acetoacetate-lyase (acetyl-CoA-forming) (EC 4.1.3.4), encoded by Marky_0917 or MetaCyc_GHEE_945_MONOMER.
- CoA + pyruvate <=> acetyl-CoA(4-) + formate in the intracellular. Acetyl-CoA:formate C-acetyltransferase (EC 1.97.1.4, 2.3.1.54), encoded by Marky_0617 or Marky_0618 or Marky_0707 or Marky_0708 or Marky_1234 or Marky_1235 or Marky_1857.
- H(+) + CO(2) + reduced ferredoxin + acetyl-CoA(4-) <=> CoA + oxidized ferredoxin + pyruvate in the intracellular. pyruvate:ferredoxin 2-oxidoreductase (CoA-acetylating) (EC 1.2.7.-, 1.2.7.1), encoded by Marky_0617 or Marky_0618 or Marky_0707 or Marky_0708 or Marky_1234 or Marky_1235 or Marky_1857.
- H(+) + 2 pyruvate <=> CO(2) + 2-acetyllactate in the intracellular. pyruvate:pyruvate acetaldehydetransferase (decarboxylating) (EC 2.2.1.6, 4.1.3.18), encoded by Marky_0956 or Marky_0957 or MetaCyc_GHEE_985_MONOMER or MetaCyc_GHEE_976_MONOMER or MetaCyc_GHEE_984_MONOMER.
- (R)-malate(2-) + NAD(+) <=> NADH(2-) + CO(2) + pyruvate in the intracellular. (R)-Malate:NAD+ oxidoreductase (decarboxylating) (EC 1.1.1.83), encoded by Marky_0946.
- H(+) + trans-glutaconyl-CoA <=> CO(2) + crotonoyl-CoA(4-) in the intracellular. Glutaconyl-1-CoA carboxy-lyase (EC 1.3.8.6, 4.1.1.70), encoded by MetaCyc_GHEE_1635_MONOMER.
- H2O + crotonoyl-CoA(4-) <=> (S)-3-hydroxybutanoyl-CoA(4-) in the intracellular. (S)-3-Hydroxybutanoyl-CoA hydro-lyase (EC 4.2.1.-, 4.2.1.116, 4.2.1.17, 4.2.1.55), encoded by Marky_1278 or Marky_2087 or Marky_0923 or MetaCyc_GHEE_101_MONOMER or MetaCyc_GHEE_1311_MONOMER or MetaCyc_GHEE_1313_MONOMER or MetaCyc_GHEE_2145_MONOMER.
- H(+) + NADH(2-) + acetoacetyl-CoA(4-) <=> (S)-3-hydroxybutanoyl-CoA(4-) + NAD(+) in the intracellular. (S)-3-Hydroxybutanoyl-CoA:NAD+ oxidoreductase (EC 1.1.1.157, 1.1.1.211, 1.1.1.35), encoded by Marky_1387 or Marky_0879 or Marky_1267.
- H(+) + acetoacetyl-CoA(4-) + NADPH <=> (S)-3-hydroxybutanoyl-CoA(4-) + NADP(+) in the intracellular. (S)-3-Hydroxybutanoyl-CoA:NADP+ oxidoreductase (EC 1.1.1.157, 1.1.1.35), encoded by Marky_0879 or Marky_1267 or Marky_1387.
- 2 H(+) + succinate(2-) + NADPH <=> 4-oxobutanoate + H2O + NADP(+) in the intracellular. Succinate-semialdehyde:NADP+ oxidoreductase (EC 1.2.1.16, 1.2.1.79), encoded by Marky_0914 or Marky_0935.
- H(+) + butanal + NADPH <=> butan-1-ol + NADP(+) in the intracellular. R03545 (EC 1.1.1.-), no gene assigned.
- H(+) + butanoyl-CoA + NADPH <=> butanal + CoA + NADP(+) in the intracellular. butanal:NADP+ oxidoreductase (CoA-acylating) (EC 1.2.1.10, 1.2.1.57), no gene assigned.
- 2 H(+) + NADH(2-) + succinate(2-) <=> 4-oxobutanoate + H2O + NAD(+) in the intracellular. Succinate-semialdehyde:NAD+ oxidoreductase (EC 1.2.1.16, 1.2.1.24), encoded by Marky_0914 or Marky_0935 or MetaCyc_GHEE_963_MONOMER.
- (R)-3-hydroxybutanoate + NAD(+) <=> H(+) + NADH(2-) + acetoacetate in the intracellular. (R)-3-Hydroxybutanoate:NAD+ oxidoreductase (EC 1.1.1.30), encoded by Marky_0025 or MetaCyc_GHEE_26_MONOMER.
- H(+) + NADH(2-) + crotonoyl-CoA(4-) <=> butanoyl-CoA + NAD(+) in the intracellular. Butanoyl-CoA:(acceptor) 2,3-oxidoreductase (EC 1.3.1.44, 1.3.8.1, 1.3.99.2), encoded by Marky_0040 or Marky_1644.
- H(+) + crotonoyl-CoA(4-) + FADH2 <=> H(+) + butanoyl-CoA + FAD in the intracellular. Butanoyl-CoA:oxygen 2-oxidoreductase (EC 1.3.3.6, 1.3.8.1, 1.3.8.7, 1.3.99.-, 1.3.99.2, 1.3.99.3), encoded by Marky_0040 or Marky_1644.
- CoA + butanoyl phosphate(2-) <=> butanoyl-CoA + phosphate in the intracellular. butanoyl-CoA:phosphate butanoyltransferase (EC 2.3.1.19), encoded by Marky_1487 or MetaCyc_GHEE_1529_MONOMER.
- 4-oxobutanoate + L-glutamate <=> 4-aminobutanoate + 2-oxoglutarate in the intracellular. 4-aminobutanoate:2-oxoglutarate aminotransferase (EC 2.6.1.19), encoded by Marky_1080 or MetaCyc_GHEE_1110_MONOMER.
- 4-oxobutanoate + L-alanine zwitterion <=> 4-aminobutanoate + pyruvate in the intracellular. 4-aminobutyrate transaminase (pyruvate dependent) (EC 2.6.1.-, 2.6.1.96), encoded by Marky_1080.
- H2O + crotonoyl-CoA(4-) <=> (R)-3-hydroxybutanoyl-CoA(4-) in the intracellular. (3R)-3-Hydroxybutanoyl-CoA hydro-lyase (EC 1.1.1.36, 4.2.1.55), encoded by Marky_0923.
- crotonoyl-CoA(4-) <=> vinylacetyl-CoA(4-) in the intracellular. Vinylacetyl-CoA delta3-delta2-isomerase (EC 5.3.3.3), encoded by MetaCyc_GHEE_1297_MONOMER.
- ATP + butyrate <=> butanoyl phosphate(2-) + ADP in the intracellular. ATP:butanoate 1-phosphotransferase (EC 2.7.2.7), encoded by Marky_1486 or MetaCyc_GHEE_1528_MONOMER.
- succinate(2-) + Ubiquinone <=> Ubiquinol + fumarate(2-) in the intracellular. Succinate:ubiquinone oxidoreductase (EC 1.3.5.1), encoded by Marky_1615 or Marky_1616 or Marky_1617 or Marky_1618.

Subsystem: Butanoate metabolism